# Cardiolipin Biosynthesis CL(i-13:0/i-13:0/i-20:0/a-17:0)[rac] (SMP0496649)

Organism: Mus musculus
Category: Metabolite Pathway / Metabolic

## Summary
Cardiolipin (CL) is an important component of the inner mitochondrial membrane where it constitutes about 20% of the total lipid composition. It is essential for the optimal function of numerous enzymes that are involved in mitochondrial energy metabolism (Wikipedia). Cardiolipin biosynthesis occurs mainly in the mitochondria, but there also exists an alternative synthesis route for CDP-diacylglycerol that takes place in the endoplasmic reticulum. This second route may supplement this pathway. All membrane-localized enzymes are coloured dark green in the image. First, dihydroxyacetone phosphate (or glycerone phosphate) from glycolysis is used by the cytosolic enzyme glycerol-3-phosphate dehydrogenase [NAD(+)] to synthesize sn-glycerol 3-phosphate. Second, the mitochondrial outer membrane enzyme glycerol-3-phosphate acyltransferase esterifies an acyl-group to the sn-1 position of sn-glycerol 3-phosphate to form 1-acyl-sn-glycerol 3-phosphate (lysophosphatidic acid or LPA). Third, the enzyme 1-acyl-sn-glycerol-3-phosphate acyltransferase converts LPA into phosphatidic acid (PA or 1,2-diacyl-sn-glycerol 3-phosphate) by esterifying an acyl-group to the sn-2 position of the glycerol backbone. PA is then transferred to the inner mitochondrial membrane to continue cardiolipin synthesis. Fourth, magnesium-dependent phosphatidate cytidylyltransferase catalyzes the conversion of PA into CDP-diacylglycerol. Fifth, CDP-diacylglycerol--glycerol-3-phosphate 3-phosphatidyltransferase synthesizes phosphatidylglycerophosphate (PGP). Sixth, phosphatidylglycerophosphatase and protein-tyrosine phosphatase dephosphorylates PGP to form phosphatidylglycerol (PG). Last, cardiolipin synthase catalyzes the synthesis of cardiolipin by transferring a phosphatidyl group from a second CDP-diacylglycerol to PG. It requires a divalent metal cation cofactor.

## Reactions among these elements
1. Dihydroxyacetone phosphate + NADH => Glycerol 3-phosphate + NAD; catalysed by Glycerol-3-phosphate dehydrogenase [NAD(+)], cytoplasmic (Gpd1)
2. Isotridecanoyl-CoA + Glycerol 3-phosphate => Coenzyme A + LysoPA(i-13:0/0:0); catalysed by Glycerol-3-phosphate acyltransferase
3. LysoPA(i-13:0/0:0) + Isotridecanoyl-CoA => PA(i-13:0/i-13:0) + Coenzyme A; catalysed by 1-Acyl-sn-glycerol-3-phosphate acyltransferase epsilon
4. Cytidine triphosphate + PA(i-13:0/i-13:0) => Pyrophosphate + CDP-DG(i-13:0/i-13:0); catalysed by Phosphatidate cytidylyltransferase 2
5. CDP-DG(i-13:0/i-13:0) + Glycerol 3-phosphate => PGP(i-13:0/i-13:0) + Cytidine monophosphate; catalysed by CDP-diacylglycerol--glycerol-3-phosphate 3-phosphatidyltransferase, mitochondrial

## Proteins
Glycerol-3-phosphate dehydrogenase [NAD(+)], cytoplasmic (Gpd1, P13707); Glycerol-3-phosphate dehydrogenase [NAD(+)], cytoplasmic (Gpd1, Q5DTS5); 1-Acyl-sn-glycerol-3-phosphate acyltransferase epsilon (Agpat5, Q9D1E8); 1-acyl-sn-glycerol-3-phosphate acyltransferase epsilon (Agpat5, Q8CGN6); Phosphatidate cytidylyltransferase 2 (Cds2, Q99L43); Phosphatidate cytidylyltransferase 2 (Cds2, Q6NSU1); CDP-diacylglycerol--glycerol-3-phosphate 3-phosphatidyltransferase, mitochondrial (Pgs1, Q8BHF7); CDP-diacylglycerol--glycerol-3-phosphate 3-phosphatidyltransferase, mitochondrial (Pgs1, Q8R4R7); Phosphatidylglycerophosphatase and protein-tyrosine phosphatase 1 (Ptpmt1, Q66GT5); Phosphatidylglycerophosphatase and protein-tyrosine phosphatase 1 (Ptpmt1, Q9D622); Glycerol-3-phosphate acyltransferase; Cardiolipin synthase

## Genes in the diagram
Gpam, Crls1

## Metabolites
CDP-DG(i-13:0/i-13:0); CDP-DG(i-20:0/a-17:0); Coenzyme A; Cytidine monophosphate; Cytidine triphosphate; Dihydroxyacetone phosphate; Glycerol 3-phosphate; Hydrogen Ion; Isotridecanoyl-CoA; LysoPA(i-13:0/0:0); NAD; NADH; PA(i-13:0/i-13:0); PG(16:0/16:0); PGP(i-13:0/i-13:0); Phosphate; Pyrophosphate; Water

## References
PMID 3027100, PMID 3755721, PMID 3015943, PMID 1721057, PMID 16682971, PMID 16141072